Pathway: Vancomycin resistance - Streptomyces sp. HU2014
KEGG pathway sthu01502
Organism: Streptomyces sp. HU2014 (Prokaryotes > Bacteria > Actinomycetota > Streptomyces)
Derived from the reference map by orthology, which does not show that the pathway is active here.
Only part of this genome's gene assignments is listed here.
Class: Human Diseases > Drug resistance: antimicrobial

Vancomycin (VCM) is a glycopeptide antibiotic agent that inhibits the synthesis of peptidolgycan in the production of bacterial cell walls. It is active in most Gram-positive bacteria and acts by binding to the D-Ala-D-Ala C-terminus of pentapeptide, thus blocking the addition of subunits to the peptidoglycan backbone. The resistance to VCM was first described among enterococci in the late 1980s in Europe. Subsequently, vancomycin-resistant enteococci (VRE) have been observed in many countries. The genes encoding resistance are carried on plasmids that can tranfer themselves from cell to cell and on tranponsons that can jump from plamids to the chromosome. Up to now, at least six resistance operon types are characterized, namely VanA, VanB, VanC, VanD, VanE and VanG. The VanA and VanB operons are detected on plasmids or in the chromosome, whereas the rest are found in the chromosome. In addition, Streptomyces, which is non-pathogenic, non-glycopeptide-producing actinomycete, also shows high-level resistance to VCM. In Streptomyces, novel genes (vanK and vanJ) are characterized with no counterparts found in the resistance clusters of pathogenic bacteria. The expression of vancomycin resistance pathway is induced by the VanS-VanR two component system, and D-Ala-D-Lac or D-Ala-D-Ser dipsipeptides are formed in place of D-Ala-D-Ala dipeptide. Thus, VCM cannot bind to pentadepsipeptide[D-Lac] or pentadepsipeptide[D-Ser]. The D-Ala-D-Lac variation shows high levels of resistance to VCM, especially in VanA type, wheras the D-Ala-D-Ser variation shows low levels of resistance. The modified pepidoglycan can interact with cross-linking enzymes (PBPs), thus cell wall is successfully formed.

[Genes]
* mraY (M1P56_06715): phospho-N-acetylmuramoyl-pentapeptide-transferase [K01000; EC 2.7.8.13]
* alr (M1P56_01370): alanine racemase [K01775; EC 5.1.1.1]
* M1P56_26725: D-alanine--D-alanine ligase [K01921; EC 6.3.2.4]
* murF (M1P56_06710): UDP-N-acetylmuramoyl-tripeptide--D-alanyl-D-alanine ligase [K01929; EC 6.3.2.10]
